One subsystem of SRR9220139.asm1 (Gibbons-Lab/2021_microbiome_course_data), a genome-scale metabolic model of an organism or community that the file does not name: 3 reactions and 5 genes.
The model file names no subsystems; reactions are grouped by the subsystem or pathway that their identifiers have in BiGG, VMH, KEGG or MetaCyc, so a group may be only a fragment of its pathway.

- Formate + Nicotinamide adenine dinucleotide phosphate => CO2 + Nicotinamide adenine dinucleotide phosphate - reduced in the cytosol. FORMATE-DEHYDROGENASE-NADP+-RXN, encoded by k141_125_24 or k141_129_3.
- 4.5 H+ [cytosol] + Nicotinamide adenine dinucleotide - reduced [cytosol] + Ubiquinone-8 [cytosol] => 3.5 H+ [extracellular space] + Nicotinamide adenine dinucleotide [cytosol] + Ubiquinol-8 [cytosol]. NADH dehydrogenase (ubiquinone-8 & 3.5 protons) (EC 1.6.5.3), encoded by k141_153_97.
- H+ + Nicotinamide adenine dinucleotide phosphate - reduced + Succinyl-CoA <=> Coenzyme A + Nicotinamide adenine dinucleotide phosphate + Succinic semialdehyde in the cytosol. Succinyl-coA reductase (NADPH) (EC 1.2.1.76), encoded by k141_111_2 or k141_48_4.

Genes: k141_125_24, k141_129_3, k141_153_97, k141_111_2, k141_48_4

Subsystem: Oxidoreduction of electron transfer metabolites